One subsystem of BiGGr 562_63882, a genome-scale metabolic model of Escherichia coli (genome 562.63882): 9 reactions and 9 genes.
The model file names no subsystems; reactions are grouped by the subsystem or pathway that their identifiers have in BiGG, VMH, KEGG or MetaCyc, so a group may be only a fragment of its pathway.

1. cytidine kinase (GTP)
   cytidine + GTP(4-) => cytidine 5'-monophosphate(2-) + GDP(3-) + hydron  (cytosol)
   Genes: FNNBMCIH_02109
   Rhea 28162

2. deoxyuridine phosphorylase
   2'-deoxyuridine + phosphate <=> 2-deoxy-alpha-D-ribose 1-phosphate(2-) + uracil  (cytosol)
   Genes: FNNBMCIH_04638 or FNNBMCIH_04640
   Rhea 22824

3. purine-nucleoside phosphorylase (Deoxyadenosine)
   2'-deoxyadenosine + phosphate <=> 2-deoxy-alpha-D-ribose 1-phosphate(2-) + adenine  (cytosol)
   Genes: FNNBMCIH_04640
   Rhea 27742

4. uridine kinase (ATP:Uridine)
   ATP(4-) + uridine => ADP(3-) + hydron + uridine 5'-monophosphate(2-)  (cytosol)
   Genes: FNNBMCIH_02109
   Rhea 16825

5. Nucleoside triphosphate pyrophosphorylase (gtp)
   GTP(4-) + H2O => guanosine 5'-monophosphate(2-) + hydron + diphosphate(3-)  (cytosol)
   Genes: FNNBMCIH_00127 or FNNBMCIH_02862
   Rhea 29391

6. ADPribose diphosphatase
   ADP-D-ribose(2-) + H2O => adenosine 5'-monophosphate(2-) + 2 hydron + D-ribofuranose 5-phosphate(2-)  (cytosol)
   Genes: FNNBMCIH_03585 or FNNBMCIH_03183
   Rhea 10412

7. Nucleoside triphosphate pyrophosphorylase (itp)
   H2O + ITP(4-) => hydron + IMP(2-) + diphosphate(3-)  (cytosol)
   Genes: FNNBMCIH_03069
   Rhea 29399

8. Nucleoside triphosphate pyrophosphorylase (xtp)
   H2O + XTP(4-) => hydron + diphosphate(3-) + 5'-xanthylate(2-)  (cytosol)
   Genes: FNNBMCIH_03069
   Rhea 28610

9. pyridoxamine kinase
   ATP(4-) + pyridoxaminium(1+) => ADP(3-) + hydron + pyridoxamine 5'-phosphate(1-)  (cytosol)
   Genes: FNNBMCIH_02469
   Rhea 25104

Subsystem: Nucleotide Metabolism